One subsystem of AGORA2 Acinetobacter baumannii AC30, a genome-scale metabolic model of Acinetobacter baumannii AC30, version 2.01: 5 reactions and 4 genes.

- ATP + H+ + Propionate -> Propinol adenylate + Diphosphate in the cytosol. Propanoate:CoA ligase (AMP-forming) irreversible, encoded by Acinetobacter_baumannii_AC30__.RAST.CDS.156.
- Propinol adenylate + CoA <-> AMP + H+ + Propanoyl-CoA in the cytosol. Propinol Adenylate:Coa Ligase (AMP-Forming) Ec:6.2.1.17 Ec:6.2.1.1, encoded by Acinetobacter_baumannii_AC30__.RAST.CDS.156. MetaNetX MNXR5630.
- ATP + D-glycerate -> 3-Phospho-D-glycerate + ADP + H+ in the cytosol. ATP:(R)-Glycerate 3-Phosphotransferase Ec:2.7.1.31, encoded by Acinetobacter_baumannii_AC30__.RAST.CDS.363. MetaNetX MNXR2756.
- Isocitrate + NADP+ <-> oxalatosuccinate(3-) + H+ + NADPH in the cytosol. Isocitrate:NADP+ Oxidoreductase (Decarboxylating) Ec:1.1.1.42, encoded by Acinetobacter_baumannii_AC30__.RAST.CDS.234 or Acinetobacter_baumannii_AC30__.RAST.CDS.232. KEGG R01899; MetaNetX MNXR105340.
- oxalatosuccinate(3-) + H+ -> 2-Oxoglutarate + CO2 in the cytosol. Oxalosuccinate:NADP+ Oxidoreductase (Decarboxylating) Ec:1.1.1.42, encoded by Acinetobacter_baumannii_AC30__.RAST.CDS.232 or Acinetobacter_baumannii_AC30__.RAST.CDS.234. KEGG R00268; MetaNetX MNXR105305.

Subsystem: Unassigned